Limonene and pinene degradation in Shewanella pealeana (strain ATCC 700345 / ANG-SQ1)
Subsystem of Path2Models BMID000000141049, a genome-scale metabolic model of Shewanella pealeana (strain ATCC 700345 / ANG-SQ1). It holds 3 reactions and 5 genes.
The model assigns no subsystems; reactions are grouped by the KEGG pathway of their KEGG reaction, so a group may be only a fragment of its pathway. Arrows are two-way because the pipeline did not curate directions.

1. Aldehyde:NAD+ oxidoreductase (MNXR4546_i), EC 1.2.1.3
   H2O + perillyl aldehyde + NAD(+) <-> 2 H(+) + NADH(2-) + perillate  (intracellular)
   Genes: Spea_3942

2. trans-2-Methyl-5-isopropylhexa-2,5-dienoyl-CoA hydro-lyase (MNXR4971_i), EC 4.2.1.17
   3-Hydroxy-2,6-dimethyl-5-methylene-heptanoyl-CoA <-> trans-2-Methyl-5-isopropylhexa-2,5-dienoyl-CoA + H2O  (intracellular)
   Genes: Spea_0018 or Spea_2156 or Spea_2158 or Spea_2598

3. cis-2-Methyl-5-isopropylhexa-2,5-dienoyl-CoA hydro-lyase (MNXR1023_i), EC 4.2.1.17
   3-Hydroxy-2,6-dimethyl-5-methylene-heptanoyl-CoA <-> cis-2-Methyl-5-isopropylhexa-2,5-dienoyl-CoA + H2O  (intracellular)
   Genes: Spea_0018 or Spea_2156 or Spea_2158 or Spea_2598